AGORA 1.03 Staphylococcus capitis CR0101: Glycerophospholipid metabolism (part 2 of 2)
Organism: Staphylococcus capitis CR0101
161 reactions and 25 genes.

- 1-isopentadecanoyl-sn-glycerol 3-phosphate (13-methyl-tetradecanoyl, iso-C15) + fa3coa,Iso-C15:0 CoA Isopentadecanoyl-CoA -> Coenzyme A + proton + 1,2-diisopentadecanoyl-sn-glycerol 3-phosphate (13-methyl-tetradecanoyl, iso-C15) in the cytosol. isopentadecanoyl-1-acylglycerol-3-phosphate O-acyltransferase, encoded by g.209242.CDS.584.
- CTP + proton + 1,2-diisopentadecanoyl-sn-glycerol 3-phosphate (13-methyl-tetradecanoyl, iso-C15) -> CDP-1,2-diisopentadecanoylglycerol (13-methyl-tetradecanoyl, iso-C15) + Diphosphate in the cytosol. isopentadecanoyl-phosphatidate cytidylyltransferase, encoded by g.209242.CDS.585.
- CDP-1,2-diisopentadecanoylglycerol (13-methyl-tetradecanoyl, iso-C15) + Glycerol 3-phosphate -> CMP + proton + Phosphatidylglycerophosphate (13-methyltetradecanoyl, iso-C15) in the cytosol. isopentadecanoyl-CDPdiacylglycerolsn-glycerol-3-phosphate 3-phosphatidyltransferase, encoded by g.209242.CDS.769.
- Glycerol 3-phosphate + proton + fa6coa,Iso-C16:0 CoA Isohexadecanoyl-CoA -> 1-isohexadecanoyl-sn-glycerol 3-phosphate (14-methyl-pentadecanoyl, iso-C16) + Coenzyme A in the cytosol. isohexadecanoyl-glycerol-3-phosphate O-acyltransferase, encoded by g.209242.CDS.811 and g.209242.CDS.51.
- 1-isohexadecanoyl-sn-glycerol 3-phosphate (14-methyl-pentadecanoyl, iso-C16) + fa6coa,Iso-C16:0 CoA Isohexadecanoyl-CoA -> Coenzyme A + proton + 1,2-diisohexadecanoyl-sn-glycerol 3-phosphate (14-methyl-pentadecanoyl, iso-C16) in the cytosol. isohexadecanoyl-1-acylglycerol-3-phosphate O-acyltransferase, encoded by g.209242.CDS.584.
- CTP + proton + 1,2-diisohexadecanoyl-sn-glycerol 3-phosphate (14-methyl-pentadecanoyl, iso-C16) -> CDP-1,2-diisohexadecanoylglycerol (14-methyl-pentadecanoyl, iso-C16) + Diphosphate in the cytosol. isohexadecanoyl-phosphatidate cytidylyltransferase, encoded by g.209242.CDS.585.
- CDP-1,2-diisohexadecanoylglycerol (14-methyl-pentadecanoyl, iso-C16) + Glycerol 3-phosphate -> CMP + proton + Phosphatidylglycerophosphate (14-methylpentadecanoyl, iso-C16) in the cytosol. isohexadecanoyl-CDPdiacylglycerolsn-glycerol-3-phosphate 3-phosphatidyltransferase, encoded by g.209242.CDS.769.
- Glycerol 3-phosphate + fa11coa, Iso-C17:0 CoA Isoheptadecanoyl-CoA -> 1-isoheptadecanoyl-sn-glycerol 3-phosphate (15-methyl-hexadecanoyl, iso-C17) + Coenzyme A in the cytosol. isoheptadecanoyl-glycerol-3-phosphate O-acyltransferase, encoded by g.209242.CDS.811 and g.209242.CDS.51.
- 1-isoheptadecanoyl-sn-glycerol 3-phosphate (15-methyl-hexadecanoyl, iso-C17) + fa11coa, Iso-C17:0 CoA Isoheptadecanoyl-CoA -> Coenzyme A + 1,2-diisoheptadecanoyl-sn-glycerol 3-phosphate (15-methyl-hexadecanoyl, iso-C17) in the cytosol. isoheptadecanoyl-1-acylglycerol-3-phosphate O-acyltransferase, encoded by g.209242.CDS.584.
- CTP + proton + 1,2-diisoheptadecanoyl-sn-glycerol 3-phosphate (15-methyl-hexadecanoyl, iso-C17) -> CDP-1,2-diisoheptadecanoylglycerol (15-methyl-hexadecanoyl, iso-C17) + Diphosphate in the cytosol. isoheptadecanoyl-phosphatidate cytidylyltransferase, encoded by g.209242.CDS.585.
- CDP-1,2-diisoheptadecanoylglycerol (15-methyl-hexadecanoyl, iso-C17) + Glycerol 3-phosphate -> CMP + proton + Phosphatidylglycerophosphate (15-methyl-hexadecanoyl, iso-C17) in the cytosol. isoheptadecanoyl-CDPdiacylglycerolsn-glycerol-3-phosphate 3-phosphatidyltransferase, encoded by g.209242.CDS.769.
- Water + Phosphatidylglycerophosphate (15-methyl-hexadecanoyl, iso-C17) -> Phosphatidylglycerol (15-methyl-hexadecanoyl, iso-C17) + hydrogenphosphate in the cytosol. isoheptadecanoyl-Phosphatidylglycerophosphate phosphohydrolase, encoded by unknown gene.
- CDP-1,2-diisoheptadecanoylglycerol (15-methyl-hexadecanoyl, iso-C17) + L-serine -> CMP + proton + Phosphatidylserine (15-methyl-hexadecanoyl, iso-C17) in the cytosol. isoheptadecanoyl-CDPdiacylglycerol-serine O-phosphatidyltransferase, encoded by unknown gene.
- proton + Phosphatidylserine (15-methyl-hexadecanoyl, iso-C17) -> carbon dioxide + Phosphatidylethanolamine (15-methyl-hexadecanoyl, iso-C17) in the cytosol. isoheptadecanoyl-phosphatidylserine decarboxylase, encoded by unknown gene.
- Water + 1,2-diisoheptadecanoyl-sn-glycerol 3-phosphate (15-methyl-hexadecanoyl, iso-C17) -> 1,2-Diisoheptadecanoyl-sn-glycerol + hydrogenphosphate in the cytosol. isoheptadecanoyl-phosphatidic acid phosphatase, no gene assigned.
- 1,2-Diisoheptadecanoyl-sn-glycerol + ATP -> ADP + proton + 1,2-diisoheptadecanoyl-sn-glycerol 3-phosphate (15-methyl-hexadecanoyl, iso-C17) in the cytosol. isoheptadecanoyl-Diacylglycerol kinase, encoded by g.209242.CDS.628.
- CTP + Glycerol 3-phosphate + proton -> CDPglycerol + Diphosphate in the cytosol. glycerol-3-phosphate cytidylyltransferase (EC 2.7.7.39), encoded by g.209242.CDS.1504.
- Glycerol 3-phosphate + Nicotinamide adenine dinucleotide <-> Dihydroxyacetone phosphate + proton + Nicotinamide adenine dinucleotide - reduced in the cytosol. Glycerol-3-Phosphate Dehydrogenase (NAD) (EC 1.1.1.8, 1.1.1.94), encoded by g.209242.CDS.803 or g.209242.CDS.803.
- Dihydroxyacetone phosphate + Water -> glycerone + hydrogenphosphate in the cytosol. Alkaline Phosphatase (EC 3.1.3, 3.1.3.1, 3.1.3.2), encoded by g.209242.CDS.1594 or g.209242.CDS.1827.
- Glycerol 3-phosphate + Nicotinamide adenine dinucleotide phosphate <-> Dihydroxyacetone phosphate + proton + Nicotinamide adenine dinucleotide phosphate - reduced in the cytosol. glycerol-3-phosphate dehydrogenase (NADP) (EC 1.1.1.94), encoded by g.209242.CDS.803 or g.209242.CDS.803.
- Glycerol 3-phosphate + Ubiquinone-8 -> Dihydroxyacetone phosphate + Ubiquinol-8 in the cytosol. glycerol-3-phosphate dehydrogenase (ubiquinone-8), encoded by g.209242.CDS.789.
- Glycerol 3-phosphate + Menaquinone 8 -> Dihydroxyacetone phosphate + Menaquinol 8 in the cytosol. glycerol-3-phosphate dehydrogenase (menaquinone-8), encoded by g.209242.CDS.789.
- 2-Demethylmenaquinone 8 + Glycerol 3-phosphate -> 2-Demethylmenaquinol 8 + Dihydroxyacetone phosphate in the cytosol. glycerol-3-phosphate dehydrogenase (demethylmenaquinone-8) (EC 1.1.99.5), encoded by g.209242.CDS.789.
- Flavin adenine dinucleotide oxidized + Glycerol 3-phosphate -> Dihydroxyacetone phosphate + Flavin adenine dinucleotide reduced in the cytosol. glycerol 3 phosphate dehydrogenase FAD irreversible, encoded by g.209242.CDS.789.
- CDP-1,2-dioctadecanoylglycerol + L-serine -> CMP + proton + phosphatidylserine (dioctadecanoyl, n-C18:0) in the cytosol. Phosphatidylserine syntase (n-C18:0) (EC 2.7.8.8), encoded by unknown gene.
- proton + phosphatidylserine (dioctadecanoyl, n-C18:0) -> carbon dioxide + phosphatidylethanolamine (dioctadecanoyl, n-C18:0) in the cytosol. Phosphatidylserine decarboxylase (n-C18:0) (EC 4.1.1.65), encoded by unknown gene.
- 1,2-Dianteisopentadecanoyl-sn-glycerol + UDPglucose <-> proton + Monoglucosyl-1,2 dianteisopentadecanoylglycerol + UDP in the cytosol. anteisopentadecanoyl-UDP-glucosyltransferase (monoglucosyl), encoded by g.209242.CDS.1837.
- Monoglucosyl-1,2 dianteisopentadecanoylglycerol + UDPglucose <-> Diglucosyl-1,2 dianteisopentadecanoylglycerol + proton + UDP in the cytosol. anteisopentadecanoyl-UDP-glucosyltransferase (diglucosyl), encoded by g.209242.CDS.1837.
- Acetyl-CoA + Water + 2,3,4,5-Tetrahydrodipicolinate <-> N Acetyl L 2 amino 6 oxopimelate + Coenzyme A in the cytosol. apolipoprotein N acyl transferase, encoded by g.209242.CDS.320.
- 1,2-Diacyl-sn-glycerol (didodecanoyl, n-C12:0) + ATP -> ADP + proton + 1,2-didodecanoyl-sn-glycerol 3-phosphate in the cytosol. diacylglycerol kinase (n-C12:0), encoded by g.209242.CDS.628.
- 1,2-Diacyl-sn-glycerol (ditetradecanoyl, n-C14:0) + ATP -> ADP + proton + 1,2-ditetradecanoyl-sn-glycerol 3-phosphate in the cytosol. diacylglycerol kinase (n-C14:0), encoded by g.209242.CDS.628.
- 1,2-Diacyl-sn-glycerol (ditetradec-7-enoyl, n-C14:1) + ATP -> ADP + proton + 1,2-ditetradec-7-enoyl-sn-glycerol 3-phosphate in the cytosol. diacylglycerol kinase (n-C14:1), encoded by g.209242.CDS.628.
- 1,2-Diacyl-sn-glycerol (dihexadecanoyl, n-C16:0) + ATP -> ADP + proton + 1,2-dihexadecanoyl-sn-glycerol 3-phosphate in the cytosol. diacylglycerol kinase (n-C16:0) (EC 2.7.1.107), encoded by g.209242.CDS.628.
- 1,2-Diacyl-sn-glycerol (dihexadec-9-enoyl, n-C16:1) + ATP -> ADP + proton + 1,2-dihexadec-9-enoyl-sn-glycerol 3-phosphate in the cytosol. diacylglycerol kinase (n-C16:1), encoded by g.209242.CDS.628.
- 1,2-Diacyl-sn-glycerol (dioctadecanoyl, n-C18:0) + ATP -> ADP + proton + 1,2-dioctadecanoyl-sn-glycerol 3-phosphate in the cytosol. diacylglycerol kinase (n-C18:0), encoded by g.209242.CDS.628.
- 1,2-Diacyl-sn-glycerol (dioctadec-11-enoyl, n-C18:1) + ATP -> ADP + proton + 1,2-dioctadec-11-enoyl-sn-glycerol 3-phosphate in the cytosol. diacylglycerol kinase (n-C18:1), encoded by g.209242.CDS.628.
- sn-Glycero-3-phosphocholine + Water -> Choline + Glycerol 3-phosphate + proton in the cytosol. Glycerophosphodiester Phosphodiesterase (Glycerophosphocholine) (EC 3.1.4.2, 3.1.4.46), encoded by (g.209242.CDS.1092 or g.209242.CDS.733 or g.209242.CDS.491) or g.209242.CDS.1950.
- ATP + Choline -> ADP + choline phosphate(1-) + proton in the cytosol. Choline Kinase (EC 2.7.1.32), encoded by g.209242.CDS.1587.
- 1,2-Dianteisopentadecanoyl-sn-glycerol + ATP -> ADP + proton + 1,2-dianteisopentadecanoyl-sn-glycerol 3-phosphate (12-methyl-tetradecanoyl, anteiso-C15) in the cytosol. anteisopentadecanoyl-Diacylglycerol kinase, encoded by g.209242.CDS.628.
- 1,2-Diisohexadecanoyl-sn-glycerol + ATP -> ADP + proton + 1,2-diisohexadecanoyl-sn-glycerol 3-phosphate (14-methyl-pentadecanoyl, iso-C16) in the cytosol. isohexadecanoyl-Diacylglycerol kinase, encoded by g.209242.CDS.628.
- 1,2-Diisopentadecanoyl-sn-glycerol + ATP -> ADP + proton + 1,2-diisopentadecanoyl-sn-glycerol 3-phosphate (13-methyl-tetradecanoyl, iso-C15) in the cytosol. isopentadecanoyl-Diacylglycerol kinase, encoded by g.209242.CDS.628.
- 1,2-Diisotetradecanoyl-sn-glycerol + ATP -> ADP + proton + 1,2-diisotetradecanoyl-sn-glycerol 3-phosphate (12-methyl-tridecanoyl, iso-C14) in the cytosol. isotetradecanoyl-Diacylglycerol kinase, encoded by g.209242.CDS.628.
- 1-Acyl-sn-glycero-3-phosphoethanolamine (n-C12:0) + Water -> laurate + sn-Glycero-3-phosphoethanolamine + proton in the cytosol. Lysophospholipase L1 (2-acylglycerophosphoethanolamine, n-C12:0), encoded by g.209242.CDS.195 or g.209242.CDS.192.
- sn-Glycero-3-phosphoethanolamine + Water -> Ethanolamine + Glycerol 3-phosphate + proton in the cytosol. Glycerophosphodiester phosphodiesterase (Glycerophosphoethanolamine) (EC 3.1.4.2, 3.1.4.46), encoded by (g.209242.CDS.733 or g.209242.CDS.1092 or g.209242.CDS.491) or g.209242.CDS.1950.
- 1-Acyl-sn-glycero-3-phosphoethanolamine (n-C14:0) + Water -> sn-Glycero-3-phosphoethanolamine + proton + tetradecanoate (n-C14:0) in the cytosol. Lysophospholipase L1 (2-acylglycerophosphoethanolamine, n-C14:0), encoded by g.209242.CDS.192 or g.209242.CDS.195.
- 1-Acyl-sn-glycero-3-phosphoethanolamine (n-C14:1) + Water -> sn-Glycero-3-phosphoethanolamine + proton + tetradecenoate (n-C14:1) in the cytosol. Lysophospholipase L1 (2-acylglycerophosphoethanolamine, n-C14:1), encoded by g.209242.CDS.192 or g.209242.CDS.195.
- 1-Acyl-sn-glycero-3-phosphoethanolamine (n-C16:0) + Water -> sn-Glycero-3-phosphoethanolamine + proton + Hexadecanoate (n-C16:0) in the cytosol. Lysophospholipase L1 (2-acylglycerophosphoethanolamine, n-C16:0), encoded by g.209242.CDS.195 or g.209242.CDS.192.
- 1-Acyl-sn-glycero-3-phosphoethanolamine (n-C16:1) + Water -> sn-Glycero-3-phosphoethanolamine + proton + Hexadecenoate (n-C16:1) in the cytosol. Lysophospholipase L1 (2-acylglycerophosphoethanolamine, n-C16:1), encoded by g.209242.CDS.195 or g.209242.CDS.192.
- 1-Acyl-sn-glycero-3-phosphoethanolamine (n-C18:0) + Water -> sn-Glycero-3-phosphoethanolamine + proton + octadecanoate (n-C18:0) in the cytosol. Lysophospholipase L1 (2-acylglycerophosphoethanolamine, n-C18:0), encoded by g.209242.CDS.192 or g.209242.CDS.195.
- 1-Acyl-sn-glycero-3-phosphoethanolamine (n-C18:1) + Water -> sn-Glycero-3-phosphoethanolamine + proton + octadecenoate (n-C18:1) in the cytosol. Lysophospholipase L1 (2-acylglycerophosphoethanolamine, n-C18:1), encoded by g.209242.CDS.192 or g.209242.CDS.195.
- 1-Acyl-sn-glycero-3-phosphoglycerol (n-C12:0) + Water -> laurate + Glycerophosphoglycerol + proton in the cytosol. Lysophospholipase L1 (2-acylglycerophosphoglycerol, n-C12:0), encoded by g.209242.CDS.192 or g.209242.CDS.195.
- Glycerophosphoglycerol + Water -> Glycerol 3-phosphate + Glycerol + proton in the cytosol. Glycerophosphodiester phosphodiesterase (Glycerophosphoglycerol) (EC 3.1.4.46), encoded by (g.209242.CDS.1092 or g.209242.CDS.491 or g.209242.CDS.733) or g.209242.CDS.1950.
- 1-Acyl-sn-glycero-3-phosphoglycerol (n-C14:0) + Water -> Glycerophosphoglycerol + proton + tetradecanoate (n-C14:0) in the cytosol. Lysophospholipase L1 (2-acylglycerophosphoglycerol, n-C14:0), encoded by g.209242.CDS.192 or g.209242.CDS.195.
- 1-Acyl-sn-glycero-3-phosphoglycerol (n-C14:1) + Water -> Glycerophosphoglycerol + proton + tetradecenoate (n-C14:1) in the cytosol. Lysophospholipase L1 (2-acylglycerophosphoglycerol, n-C14:1), encoded by g.209242.CDS.192 or g.209242.CDS.195.
- 1-Acyl-sn-glycero-3-phosphoglycerol (n-C16:0) + Water -> Glycerophosphoglycerol + proton + Hexadecanoate (n-C16:0) in the cytosol. Lysophospholipase L1 (2-acylglycerophosphoglycerol, n-C16:0), encoded by g.209242.CDS.192 or g.209242.CDS.195.
- 1-Acyl-sn-glycero-3-phosphoglycerol (n-C16:1) + Water -> Glycerophosphoglycerol + proton + Hexadecenoate (n-C16:1) in the cytosol. Lysophospholipase L1 (2-acylglycerophosphoglycerol, n-C16:1), encoded by g.209242.CDS.192 or g.209242.CDS.195.
- 1-Acyl-sn-glycero-3-phosphoglycerol (n-C18:0) + Water -> Glycerophosphoglycerol + proton + octadecanoate (n-C18:0) in the cytosol. Lysophospholipase L1 (2-acylglycerophosphoglycerol, n-C18:0), encoded by g.209242.CDS.192 or g.209242.CDS.195.
- 1-Acyl-sn-glycero-3-phosphoglycerol (n-C18:1) + Water -> Glycerophosphoglycerol + proton + octadecenoate (n-C18:1) in the cytosol. Lysophospholipase L1 (2-acylglycerophosphoglycerol, n-C18:1), encoded by g.209242.CDS.192 or g.209242.CDS.195.
- 2-dodecanoyl-sn-glycerol 3-phosphate + Water -> laurate + Glycerol 3-phosphate + 2 proton in the cytosol. Lysophospholipase L2 (2-acylglycerophosphotidate, n-C12:0) (EC 3.1.1.5), encoded by g.209242.CDS.192 or g.209242.CDS.195.
- 2-tetradecanoyl-sn-glycerol 3-phosphate + Water -> Glycerol 3-phosphate + 2 proton + tetradecanoate (n-C14:0) in the cytosol. Lysophospholipase L2 (2-acylglycerophosphotidate, n-C14:0) (EC 3.1.1.5), encoded by g.209242.CDS.192 or g.209242.CDS.195.
- 2-tetradec-7-enoyl-sn-glycerol 3-phosphate + Water -> Glycerol 3-phosphate + 2 proton + tetradecenoate (n-C14:1) in the cytosol. Lysophospholipase L2 (2-acylglycerophosphotidate, n-C14:1) (EC 3.1.1.5), encoded by g.209242.CDS.195 or g.209242.CDS.192.
- 2-hexadecanoyl-sn-glycerol 3-phosphate + Water -> Glycerol 3-phosphate + 2 proton + Hexadecanoate (n-C16:0) in the cytosol. Lysophospholipase L2 (2-acylglycerophosphotidate, n-C16:0) (EC 3.1.1.5), encoded by g.209242.CDS.195 or g.209242.CDS.192.
- 2-hexadec-9-enoyl-sn-glycerol 3-phosphate + Water -> Glycerol 3-phosphate + 2 proton + Hexadecenoate (n-C16:1) in the cytosol. Lysophospholipase L2 (2-acylglycerophosphotidate, n-C16:1), encoded by g.209242.CDS.192 or g.209242.CDS.195.
- 2-octadecanoyl-sn-glycerol 3-phosphate + Water -> Glycerol 3-phosphate + 2 proton + octadecanoate (n-C18:0) in the cytosol. Lysophospholipase L2 (2-acylglycerophosphotidate, n-C18:0) (EC 3.1.1.5), encoded by g.209242.CDS.195 or g.209242.CDS.192.
- 2-octadec-11-enoyl-sn-glycerol 3-phosphate + Water -> Glycerol 3-phosphate + 2 proton + octadecenoate (n-C18:1) in the cytosol. Lysophospholipase L2 (2-acylglycerophosphotidate, n-C18:1), encoded by g.209242.CDS.195 or g.209242.CDS.192.
- 2-Acyl-sn-glycero-3-phosphoethanolamine (n-C12:0) + Water -> laurate + sn-Glycero-3-phosphoethanolamine + proton in the cytosol. Lysophospholipase L2 (2-acylglycerophosphoethanolamine, n-C12:0), encoded by g.209242.CDS.192 or g.209242.CDS.195.
- 2-Acyl-sn-glycero-3-phosphoethanolamine (n-C14:0) + Water -> sn-Glycero-3-phosphoethanolamine + proton + tetradecanoate (n-C14:0) in the cytosol. Lysophospholipase L2 (2-acylglycerophosphoethanolamine, n-C14:0), encoded by g.209242.CDS.195 or g.209242.CDS.192.
- 2-Acyl-sn-glycero-3-phosphoethanolamine (n-C14:1) + Water -> sn-Glycero-3-phosphoethanolamine + proton + tetradecenoate (n-C14:1) in the cytosol. Lysophospholipase L2 (2-acylglycerophosphoethanolamine, n-C14:1), encoded by g.209242.CDS.195 or g.209242.CDS.192.
- 2-Acyl-sn-glycero-3-phosphoethanolamine (n-C16:0) + Water -> sn-Glycero-3-phosphoethanolamine + proton + Hexadecanoate (n-C16:0) in the cytosol. Lysophospholipase L2 (2-acylglycerophosphoethanolamine, n-C16:0) (EC 3.1.1.5), encoded by g.209242.CDS.195 or g.209242.CDS.192.
- 2-Acyl-sn-glycero-3-phosphoethanolamine (n-C16:1) + Water -> sn-Glycero-3-phosphoethanolamine + proton + Hexadecenoate (n-C16:1) in the cytosol. Lysophospholipase L2 (2-acylglycerophosphoethanolamine, n-C16:1), encoded by g.209242.CDS.192 or g.209242.CDS.195.
- 2-Acyl-sn-glycero-3-phosphoethanolamine (n-C18:0) + Water -> sn-Glycero-3-phosphoethanolamine + proton + octadecanoate (n-C18:0) in the cytosol. Lysophospholipase L2 (2-acylglycerophosphoethanolamine, n-C18:0) (EC 3.1.1.5), encoded by g.209242.CDS.195 or g.209242.CDS.192.
- 2-Acyl-sn-glycero-3-phosphoethanolamine (n-C18:1) + Water -> sn-Glycero-3-phosphoethanolamine + proton + octadecenoate (n-C18:1) in the cytosol. Lysophospholipase L2 (2-acylglycerophosphoethanolamine, n-C18:1), encoded by g.209242.CDS.192 or g.209242.CDS.195.
- 2-Acyl-sn-glycero-3-phosphoglycerol (n-C12:0) + Water -> laurate + Glycerophosphoglycerol + proton in the cytosol. Lysophospholipase L2 (2-acylglycerophosphoglycerol, n-C12:0), encoded by g.209242.CDS.195 or g.209242.CDS.192.
- 2-Acyl-sn-glycero-3-phosphoglycerol (n-C14:0) + Water -> Glycerophosphoglycerol + proton + tetradecanoate (n-C14:0) in the cytosol. Lysophospholipase L2 (2-acylglycerophosphoglycerol, n-C14:0), encoded by g.209242.CDS.195 or g.209242.CDS.192.
- 2-Acyl-sn-glycero-3-phosphoglycerol (n-C14:1) + Water -> Glycerophosphoglycerol + proton + tetradecenoate (n-C14:1) in the cytosol. Lysophospholipase L2 (2-acylglycerophosphoglycerol, n-C14:1), encoded by g.209242.CDS.192 or g.209242.CDS.195.
- 2-Acyl-sn-glycero-3-phosphoglycerol (n-C16:0) + Water -> Glycerophosphoglycerol + proton + Hexadecanoate (n-C16:0) in the cytosol. Lysophospholipase L2 (2-acylglycerophosphoglycerol, n-C16:0), encoded by g.209242.CDS.195 or g.209242.CDS.192.
- 2-Acyl-sn-glycero-3-phosphoglycerol (n-C16:1) + Water -> Glycerophosphoglycerol + proton + Hexadecenoate (n-C16:1) in the cytosol. Lysophospholipase L2 (2-acylglycerophosphoglycerol, n-C16:1), encoded by g.209242.CDS.195 or g.209242.CDS.192.
- 2-Acyl-sn-glycero-3-phosphoglycerol (n-C18:0) + Water -> Glycerophosphoglycerol + proton + octadecanoate (n-C18:0) in the cytosol. Lysophospholipase L2 (2-acylglycerophosphoglycerol, n-C18:0), encoded by g.209242.CDS.195 or g.209242.CDS.192.
- 2-Acyl-sn-glycero-3-phosphoglycerol (n-C18:1) + Water -> Glycerophosphoglycerol + proton + octadecenoate (n-C18:1) in the cytosol. Lysophospholipase L2 (2-acylglycerophosphoglycerol, n-C18:1), encoded by g.209242.CDS.195 or g.209242.CDS.192.
- CTP + O-phosphonatoethanaminium(1-) + proton -> CDP-ethanolamine(1-) + Diphosphate in the cytosol. Phosphoethanolamine Cytidyltransferase (EC 2.7.7.14), encoded by g.209242.CDS.211.